Heme synthesis in Klebsiella pneumoniae VAKPC309
Subsystem of AGORA2 Klebsiella pneumoniae VAKPC309, a genome-scale metabolic model of Klebsiella pneumoniae VAKPC309, version 2.01. It holds 9 reactions and 10 genes.
Reactions are grouped by the subsystem they have in other AGORA2 strains.

- Fe2+ + Protoporphyrin => 2 H+ + Protoheme in the cytoplasm. Ferrochelatase, Cytosol, encoded by HK50_RS23575.
- Farnesyl diphosphate + H2O + Protoheme => Heme O + Diphosphate in the cytoplasm. Heme O synthase (EC 2.5.1.-), encoded by HK50_RS23920.
- L-Glutamate 1-semialdehyde <=> 5-Amino-4-oxopentanoate in the cytoplasm. glutamate-1-semialdehyde aminotransferase (EC 5.4.3.8), encoded by HK50_RS17830.
- 2 5-Amino-4-oxopentanoate => 2 H2O + H+ + Porphobilinogen in the cytoplasm. Porphobilinogen Synthase (EC 4.2.1.24), encoded by HK50_RS24300 or WP_002917672.1.
- H2O + 4 Porphobilinogen => Hydroxymethylbilane + 4 Ammonium in the cytoplasm. Hydroxymethylbilane Synthase (EC 2.5.1.61, 4.3.1.8), encoded by HK50_RS01935.
- Hydroxymethylbilane => H2O + Uroporphyrinogen III in the cytoplasm. Uroporphyrinogen-Iii Synthase (EC 4.2.1.75), encoded by WP_002883380.1 or HK50_RS01940.
- 4 H+ + Uroporphyrinogen III => 4 CO2 + Coproporphyrinogen III in the cytoplasm. Uroporphyrinogen Decarboxylase (Uroporphyrinogen Iii) (EC 4.1.1.37), encoded by HK50_RS18405.
- Coproporphyrinogen III + 2 H+ + O2 => 2 CO2 + 2 H2O + Protoporphyrinogen IX in the cytoplasm. Coproporphyrinogen Oxidase (O2 Required) (EC 1.3.3.3), encoded by HK50_RS12290.
- UroporphyrinogenI + 4 H+ => 4 CO2 + Coproporphyrinogen I in the cytoplasm. uroporphyrinogen decarboxylase (uroporphyrinogen I) (EC 4.1.1.37), encoded by HK50_RS18405.